Mus musculus (SchroederLabWSU/ecMMU1868-TPS): Histidine metabolism
Organism: Mus musculus
26 reactions and 19 genes.

- S-Adenosyl-L-Methionine + L-Histidine => 3-Methylhistidine + S-Adenosyl-L-Homocysteine + H+ in the cytoplasm. Formation of Methyl-Histidine, no gene assigned.
- 3-Methylhistidine + S-Adenosyl-L-Homocysteine + H+ => S-Adenosyl-L-Methionine + L-Histidine in the cytoplasm. Formation of Methyl-Histidine (reversible), no gene assigned.
- S-Adenosyl-L-Methionine + Histamine => S-Adenosyl-L-Homocysteine + H+ + N(Tele)-Methylhistaminium in the cytoplasm. S-Adenosyl-L-methionine:histamine N-tele-methyltransferase (EC 2.1.1.8), encoded by Hnmt.
- H2O + N(Tele)-Methylhistaminium + Oxygen => 1-Methylimidazole-4-Acetaldehyde + Hydrogen Peroxide + Ammonium in the cytoplasm. N-Methylhistamine:oxygen oxidoreductase (deaminating), encoded by Aoc1.
- 1-Methylimidazole-4-Acetaldehyde + H2O + NAD+ => 3-Methylimidazoleacetic Acid + 2 H+ + NADH in the cytoplasm. 3-Methylimidazole acetaldehyde:NAD+ oxidoreductase, encoded by Aldh3a1.
- 1-Methylimidazole-4-Acetaldehyde + H2O + NAD+ => 3-Methylimidazoleacetic Acid + 2 H+ + NADH in the cytoplasm. 3-Methylimidazole acetaldehyde:NAD+ oxidoreductase, encoded by Aldh3b1.
- 1-Methylimidazole-4-Acetaldehyde + H2O + NAD+ => 3-Methylimidazoleacetic Acid + 2 H+ + NADH in the cytoplasm. 3-Methylimidazole acetaldehyde:NAD+ oxidoreductase, encoded by Maob.
- 1-Methylimidazole-4-Acetaldehyde + H2O + NAD+ => 3-Methylimidazoleacetic Acid + 2 H+ + NADH in the cytoplasm. 3-Methylimidazole acetaldehyde:NAD+ oxidoreductase, encoded by Aldh3b3.
- 1-Methylimidazole-4-Acetaldehyde + H2O + NAD+ => 3-Methylimidazoleacetic Acid + 2 H+ + NADH in the cytoplasm. 3-Methylimidazole acetaldehyde:NAD+ oxidoreductase, encoded by Aldh3b2.
- 1-Methylimidazole-4-Acetaldehyde + H2O + NAD+ => 3-Methylimidazoleacetic Acid + 2 H+ + NADH in the cytoplasm. 3-Methylimidazole acetaldehyde:NAD+ oxidoreductase, encoded by Aldh1a3.
- H+ + L-Histidine => CO2 + Histamine in the cytoplasm. Histidine decarboxylase (EC 4.1.1.22, 4.1.1.28), encoded by Ddc.
- H2O + Histamine + Oxygen => Hydrogen Peroxide + Imidazole-4-Acetaldehyde + Ammonium in the cytoplasm. HISTASE (EC 1.4.3.22, 1.4.3.6), encoded by Aoc1.
- H2O + Imidazole-4-Acetaldehyde + NAD+ => 2 H+ + Imidazol-4-Ylacetate + NADH in the cytoplasm. Imidazole acetaldeyde dehydrogenase (EC 1.2.1.3), encoded by Aldh1a1.
- H2O + Imidazole-4-Acetaldehyde + NAD+ => 2 H+ + Imidazol-4-Ylacetate + NADH in the cytoplasm. Imidazole acetaldeyde dehydrogenase (EC 1.2.1.3), encoded by Aldh1a2.
- H2O + Imidazole-4-Acetaldehyde + NAD+ => 2 H+ + Imidazol-4-Ylacetate + NADH in the cytoplasm. Imidazole acetaldeyde dehydrogenase (EC 1.2.1.3), encoded by Aldh3a2.
- H2O + Imidazole-4-Acetaldehyde + NAD+ => 2 H+ + Imidazol-4-Ylacetate + NADH in the cytoplasm. Imidazole acetaldeyde dehydrogenase (EC 1.2.1.3), encoded by Aldh9a1.
- H2O + Imidazole-4-Acetaldehyde + NAD+ => 2 H+ + Imidazol-4-Ylacetate + NADH in the cytoplasm. Imidazole acetaldeyde dehydrogenase (EC 1.2.1.3), encoded by Aldh7a1.
- H+ + L-Histidine => CO2 + Histamine in the cytoplasm. Histidine decarboxylase (EC 4.1.1.22, 4.1.1.28), encoded by Hdc.
- L-Histidine => Ammonium + Urocanate in the cytoplasm. Histidase r (EC 4.3.1.3), encoded by Hal.
- H2O + Urocanate => 4-Imidazolone-5-Propanoate in the cytoplasm. Urocanase (EC 4.2.1.49), encoded by Uroc1.
- 4-Imidazolone-5-Propanoate + H2O => N-Formimidoyl-L-Glutamate + H+ in the cytoplasm. Imidazolonepropionase (EC 3.5.2.7), encoded by Amdhd1.
- N-Formimidoyl-L-Glutamate + H+ + 5,6,7,8-Tetrahydrofolate => 5-Formiminotetrahydrofolate + L-Glutamate in the cytoplasm. Formimidoyltransferase cyclodeaminase (EC 2.1.2.5, 4.3.1.4), encoded by Ftcd.
- 4-Aminobutanoate + ATP + L-Histidine => AMP + H+ + Homocarnosine + Diphosphate in the cytoplasm. Formation of Homocarnosine, no gene assigned.
- S-[2-Carboxy-1-(1 H-Imidazol-4-Yl)Ethyl]-L-Cysteine + Acetyl Coenzyme A => N-Acetyl-S-[2-Carboxy-1-(1 H-Imidazol-4-Yl)Ethyl]-L-Cysteine + CoA + H+ in the cytoplasm. RE3629, no gene assigned.
- N-Acetyl-S-[2-Carboxy-1-(1 H-Imidazol-4-Yl)Ethyl]-L-Cysteine + H2O => S-[2-Carboxy-1-(1 H-Imidazol-4-Yl)Ethyl]-L-Cysteine + Acetate in the cytoplasm. RE3630C, no gene assigned.
- S-[2-Carboxy-1-(1 H-Imidazol-4-Yl)Ethyl]-L-Cysteine + Acetate => N-Acetyl-S-[2-Carboxy-1-(1 H-Imidazol-4-Yl)Ethyl]-L-Cysteine + H2O in the cytoplasm. RE3630C (reversible), no gene assigned.